Butanoate metabolism in an organism or community that the file does not name
Subsystem of SRR9220178.asm1 (Gibbons-Lab/2021_microbiome_course_data), a genome-scale metabolic model of an organism or community that the file does not name. It holds 15 reactions and 10 genes.
The model file names no subsystems; reactions are grouped by the subsystem or pathway that their identifiers have in BiGG, VMH, KEGG or MetaCyc, so a group may be only a fragment of its pathway.

reaction | equation | compartment | EC | gene rule | PMID
Alcohol dehydrogenase (butanol) NADP depnedent | Butanol + Nicotinamide adenine dinucleotide phosphate -> Butanal + H+ + Nicotinamide adenine dinucleotide phosphate - reduced | cytosol | 1.1.1.-, 1.1.1.1, 1.1.1.188, 1.1.1.2, 1.1.1.21 | k141_57_88 | -
Butanol synthase | Butanal + H+ + Nicotinamide adenine dinucleotide - reduced <-> 1-Butanol + Nicotinamide adenine dinucleotide | cytosol | 1.1.1.- | k141_44_69 or k141_57_88 | -
Butanol synthase (NADPH) | Butanal + H+ + Nicotinamide adenine dinucleotide phosphate - reduced -> 1-Butanol + Nicotinamide adenine dinucleotide phosphate | cytosol | 1.1.1.-, 1.1.1.1, 1.1.1.188, 1.1.1.2, 1.1.1.21 | k141_57_88 | -
3-HYDROXYBUTYRATE-DEHYDROGENASE-RXN | (R)-3-Hydroxybutanoate + Nicotinamide adenine dinucleotide <-> Acetoacetate + H+ + Nicotinamide adenine dinucleotide - reduced | cytosol | 1.1.1.30 | k141_38_40 | -
BNOCA | Butanoyl-CoA + H+ + Nicotinamide adenine dinucleotide phosphate - reduced -> Butanal + Coenzyme A + Nicotinamide adenine dinucleotide phosphate | cytosol | - | k141_57_88 | -
Butyryl-coA reductase (NADH) | Butanoyl-CoA + H+ + Nicotinamide adenine dinucleotide - reduced -> Butanal + Coenzyme A + Nicotinamide adenine dinucleotide | cytosol | 1.2.1.10, 1.2.1.57, 1.2.1.87 | k141_57_88 | -
Butyrate kinase | ATP + Butyrate (n-C4:0) <-> ADP + Butanoyl phosphate | cytosol | 2.7.2.7 | - | -
Phosphate butyryltransferase | Butanoyl-CoA + Phosphate <-> Butanoyl phosphate + Coenzyme A | cytosol | 2.3.1.19 | k141_22_312 | -
HCO3 equilibration reaction | CO2 + H2O <-> H+ + Bicarbonate | cytosol | 4.2.1.1 | none (spontaneous) | -
HMGL_2 | Hydroxymethylglutaryl CoA -> Acetoacetate + Acetyl-CoA | cytosol | - | k141_25_8 | -
AAAN | Acetaldehyde + Acetyl-CoA + H+ + Nicotinamide adenine dinucleotide - reduced <-> S-acetoin + Coenzyme A + Nicotinamide adenine dinucleotide | cytosol | - | k141_19_158 and k141_59_47 and k141_59_48 | -
Acetoin dehydrogenase | R Acetoin + Nicotinamide adenine dinucleotide -> Diacetyl + H+ + Nicotinamide adenine dinucleotide - reduced | cytosol | 1.1.1.303 | k141_2_133 | -
ACTD_1 | Diacetyl + Nicotinamide adenine dinucleotide - reduced + H+ -> R Acetoin + Nicotinamide adenine dinucleotide | cytosol | - | k141_29_41 | -
Acetoin dehydrogenase | R Acetoin + Nicotinamide adenine dinucleotide phosphate -> Diacetyl + H+ + Nicotinamide adenine dinucleotide phosphate - reduced | cytosol | - | k141_2_133 | -
SAOR | Diacetyl + Nicotinamide adenine dinucleotide - reduced + H+ -> S-acetoin + Nicotinamide adenine dinucleotide | cytosol | - | k141_29_41 | -